De Novo Triacylglycerol Biosynthesis TG(20:0/i-22:0/i-16:0) (SMP0034381, PW035283)

Organism: Homo sapiens
Category: Metabolic

Description:
A triglyceride (TG, triacylglycerol, TAG, or triacylglyceride) is an ester derived from glycerol and three fatty acids. Triglycerides are the main constituents of body fat in humans and other animals, as well as vegetable fat. They are also present in the blood to enable the bidirectional transference of adipose fat and blood glucose from the liver, and are a major component of human skin oils. (Wikipedia) De novo biosynthesis of triglycerides is also known as the phosphatidic acid pathway, and it is mainly associated with the liver and adipose tissue. All membrane-localized enzymes are coloured dark green in the image. First, dihydroxyacetone phosphate (or glycerone phosphate) from glycolysis is used by the cytosolic enzyme glycerol-3-phosphate dehydrogenase [NAD(+)] to synthesize sn-glycerol 3-phosphate. Second, the mitochondrial outer membrane enzyme glycerol-3-phosphate acyltransferase esterifies an acyl-group to the sn-1 position of sn-glycerol 3-phosphate to form 1-acyl-sn-glycerol 3-phosphate (lysophosphatidic acid or LPA). The next three steps are localized to the endoplasmic reticulum membrane. The enzyme 1-acyl-sn-glycerol-3-phosphate acyltransferase converts LPA into phosphatidic acid (1,2-diacyl-sn-glycerol 3-phosphate) by esterifying an acyl-group to the sn-2 position of the glycerol backbone. Next, magnesium-dependent phosphatidate phosphatase catalyzes the conversion of phosphatidic acid into diacylglycerol. Last, the enzyme diacylglycerol O-acyltransferase synthesizes triacylglycerol from diacylglycerol and a fatty acyl-CoA.

Proteins:
Glycerol-3-phosphate acyltransferase 1, mitochondrial (GPAM, Q9HCL2); Glycerol-3-phosphate dehydrogenase [NAD(+)], cytoplasmic (GPD1, P21695); 1-acyl-sn-glycerol-3-phosphate acyltransferase alpha (AGPAT1, Q99943); Diacylglycerol O-acyltransferase 1 (DGAT1, O75907); Phosphatidate phosphatase LPIN1 (LPIN1, Q14693)

Metabolites:
Coenzyme A; DG(20:0/i-22:0/0:0); Dihydroxyacetone phosphate; Eicosanoyl-CoA; Glycerol 3-phosphate; Hydrogen Ion; Isodocosanoyl-CoA; Isohexadecanoyl-CoA; LPA(20:0/0:0); NAD; NADH; PA(20:0/i-22:0); Phosphate; TG(20:0/i-22:0/i-16:0); Water

Reactions and transport:
1. NADH + Dihydroxyacetone phosphate + Hydrogen Ion => NAD + Glycerol 3-phosphate; enzyme: Glycerol-3-phosphate dehydrogenase [NAD(+)], cytoplasmic (GPD1)
2. Eicosanoyl-CoA + Glycerol 3-phosphate => Coenzyme A + LPA(20:0/0:0); enzyme: Glycerol-3-phosphate acyltransferase 1, mitochondrial (GPAM)
3. LPA(20:0/0:0) + Isodocosanoyl-CoA => Coenzyme A + PA(20:0/i-22:0); enzyme: 1-acyl-sn-glycerol-3-phosphate acyltransferase alpha (AGPAT1)
4. Water + PA(20:0/i-22:0) => DG(20:0/i-22:0/0:0) + Phosphate; enzyme: Phosphatidate phosphatase LPIN1 (LPIN1)
5. DG(20:0/i-22:0/0:0) + Isohexadecanoyl-CoA => Coenzyme A + TG(20:0/i-22:0/i-16:0); enzyme: Diacylglycerol O-acyltransferase 1 (DGAT1)

Linked pathways:
Glycolysis via Dihydroxyacetone phosphate

References:
PMID 18238778, PMID 21873652, PMID 16214399, PMID 8944226, PMID 24549054, PMID 7772607, PMID 14702039, PMID 17974005